Cyanoamino acid metabolism - Burkholderia thailandensis MSMB121
KEGG pathway btd00460
Organism: Burkholderia thailandensis MSMB121 (Prokaryotes > Bacteria > Betaproteobacteria > Burkholderia)
Derived from the reference map by orthology, which does not show that the pathway is active here.
Class: Metabolism > Metabolism of other amino acids

## Reactions
L-Asparagine => L-Aspartate. L-Asparagine + H2O <=> L-Aspartate + Ammonia (R00485, EC 3.5.1.1). Catalysed by L-asparaginase: ansA (BTI_1657); L-asparaginase / beta-aspartyl-peptidase: iaaA (BTI_3802).
3-Cyano-L-alanine => gamma-Glutamyl-beta-cyanoalanine. 3-Cyano-L-alanine + L-Glutamate <=> gamma-Glutamyl-beta-cyanoalanine + H2O (R03970, EC 2.3.2.2). Catalysed by gamma-glutamyltranspeptidase / glutathione hydrolase: BTI_3096, ggt (BTI_3317), ggt (BTI_3775).
3-Aminopropiononitrile => gamma-Glutamyl-beta-aminopropiononitrile. 3-Aminopropiononitrile + L-Glutamate <=> gamma-Glutamyl-beta-aminopropiononitrile + H2O (R03971, EC 2.3.2.2). Catalysed by gamma-glutamyltranspeptidase / glutathione hydrolase: BTI_3096, ggt.
Dhurrin => (S)-4-Hydroxymandelonitrile. Dhurrin + H2O <=> (S)-4-Hydroxymandelonitrile + beta-D-Glucose (R10035, EC 3.2.1.21). Catalysed by beta-glucosidase: BTI_2809, BTI_4130.
Glycine <=> L-Serine. 5,10-Methylenetetrahydrofolate + Glycine + H2O <=> Tetrahydrofolate + L-Serine (R00945, EC 2.1.2.1). Catalysed by glycine hydroxymethyltransferase: glyA2 (BTI_5376), BTI_846.
Prunasin => Mandelonitrile. Prunasin + H2O <=> Mandelonitrile + D-Glucose (R02558, EC 3.2.1.21). Catalysed by beta-glucosidase: BTI_2809, BTI_4130.
Amygdalin => Prunasin. Prunasin + D-Glucose <=> Amygdalin + H2O (R02985, EC 3.2.1.21). Catalysed by beta-glucosidase: BTI_2809, BTI_4130.
Lotaustralin => (2R)-2-Hydroxy-2-methylbutanenitrile. Lotaustralin + H2O <=> (2R)-2-Hydroxy-2-methylbutanenitrile + beta-D-Glucose (R10039, EC 3.2.1.21). Catalysed by beta-glucosidase: BTI_2809, BTI_4130.
Linamarin => Acetone cyanohydrin. Linamarin + H2O <=> Acetone cyanohydrin + beta-D-Glucose (R10040, EC 3.2.1.21). Catalysed by beta-glucosidase: BTI_2809, BTI_4130.
